One subsystem of AGORA2 Escherichia coli KTE159, a genome-scale metabolic model of Escherichia coli KTE159, version 2.01: 17 reactions and 9 genes.

1. 8-amino-7-oxononanoate synthase, EC 2.3.1.47
   L-alanine + H+ + Pimeloyl-CoA <=> 8-Amino-7-oxononanoate + CO2 + CoA  (cytosol)
   MetaNetX MNXR733

2. adenosylmethionine-8-amino-7-oxononanoate transaminase, EC 2.6.1.62
   8-Amino-7-oxononanoate + S-Adenosyl-L-methionine <=> S-Adenosyl-4-methylthio-2-oxobutanoate + 7,8-Diaminononanoate  (cytosol)
   Genes: 1182732.3.725.peg
   MetaNetX MNXR700

3. dethiobiotin synthase, EC 6.3.3.3
   ATP + CO2 + 7,8-Diaminononanoate => ADP + Dethiobiotin + 3 H+ + phosphate  (cytosol)
   Genes: 1182732.3.1424.peg or 1182732.3.729.peg
   MetaNetX MNXR1455

4. Biotin synthase, EC 2.8.1.6
   S-Adenosyl-L-methionine + Dethiobiotin + Sulfur => Biotin + 5-Deoxyadenosine + H+ + L-methionine  (cytosol)
   Genes: 1182732.3.726.peg
   MetaNetX MNXR81823

5. Biotin sulfoxide reductase, EC 1.-.-.-
   d-biotin d-sulfoxide + H+ + NADH => Biotin + H2O + NAD+  (cytosol)
   Genes: A31E_RS05395
   MetaNetX MNXR26767

6. Biotin sulfoxide reductase, EC 1.-.-.-
   d-biotin d-sulfoxide + H+ + NADPH => Biotin + H2O + NADP+  (cytosol)
   Genes: A31E_RS05395
   MetaNetX MNXR26768

7. biotin-carboxyl-carrier-protein:carbon-dioxide ligase (ADP-forming)
   Holocarboxylase (biotin covalent bound to Lys residue of apoC) + ATP + Bicarbonate => ADP + Carboxybiotin-carboxyl-carrier protein + H+ + phosphate  (cytosol)
   Genes: A31E_RS06830 and A31E_RS03185 and unknown gene and A31E_RS06835

8. Malonyl-CoA methyltransferase BioC, EC 2.1.1.197
   S-Adenosyl-L-methionine + Malonyl-CoA => S-Adenosyl-L-homocysteine + Malonyl-CoA methyl ester  (cytosol)

9. Malonyl-CoA condensation catalyzed by FabH
   H+ + Malonyl-[acyl-carrier protein] + Malonyl-CoA methyl ester => 3-ketoglutaryl-ACP methyl ester + CO2 + CoA  (cytosol)

10. 3-ketoacyl-ACP-reductase (FabG)
   3-ketoglutaryl-ACP methyl ester + H+ + NADPH => 3-hydroxyglutaryl-ACP methyl ester + NADP+  (cytosol)

11. 3-hydroxyacyl-ACP-dehydratase (FabZ)
   3-hydroxyglutaryl-ACP methyl ester => Enoylglutaryl-ACP methyl ester + H2O  (cytosol)

12. Enoyl-ACP-reductase (FabI)
   Enoylglutaryl-ACP methyl ester + H+ + NADPH => Glutaryl-ACP methyl ester + NADP+  (cytosol)

13. Glutaryl-ACP condensation catalyzed by FabB or FabF
   Glutaryl-ACP methyl ester + H+ + Malonyl-[acyl-carrier protein] => 3-ketopimeloyl-ACP methyl ester + acyl carrier protein + CO2  (cytosol)

14. 3-ketoacyl-ACP-reductase (FabG)
   3-ketopimeloyl-ACP methyl ester + H+ + NADPH => 3-hydroxypimeloyl-ACP methyl ester + NADP+  (cytosol)

15. 3-hydroxyacyl-ACP-dehydratase (FabZ)
   3-hydroxypimeloyl-ACP methyl ester => Enoylpimeloyl-ACP methyl ester + H2O  (cytosol)

16. Enoyl-ACP-reductase (FabI)
   Enoylpimeloyl-ACP methyl ester + H+ + NADPH => NADP+ + Pimeloyl-ACP methyl ester  (cytosol)

17. Cleavage of ester from pimeloyl-ACP methyl ester (BioH), EC 3.1.1.85
   H2O + Pimeloyl-ACP methyl ester => H+ + methanol + Pimeloyl-ACP  (cytosol)
   Genes: 1182732.3.3320_4.peg

Genes: 1182732.3.725.peg, A31E_RS05395, A31E_RS06830, A31E_RS03185, A31E_RS06835, 1182732.3.726.peg, 1182732.3.1424.peg, 1182732.3.729.peg, 1182732.3.3320_4.peg

Subsystem: Biotin metabolism